cis-genanyl-CoA degradation in an organism or community that the file does not name
Subsystem of BU (cumbof/muODE), a genome-scale metabolic model of an organism or community that the file does not name. It holds 4 reactions and 3 genes.

1. Acetate:CoA ligase (AMP-forming), EC 6.2.1.1
   ATP + CoA + Acetate => H+ + AMP + PPi + Acetyl-CoA  (cytosol)
   Genes: CP102263_1_461

2. ATP:acetate adenylyltransferase, EC 6.2.1.1
   ATP + Acetate => PPi + Acetyl adenylate  (cytosol)
   Genes: CP102263_1_461

3. acetyl adenylate:CoA acetyltransferase, EC 6.2.1.1
   CoA + Acetyl adenylate => H+ + AMP + Acetyl-CoA  (cytosol)
   Genes: CP102263_1_461

4. geranoyl-CoA:carbon-dioxide ligase (ADP-forming), EC 6.4.1.5
   ATP + H2CO3 + Geranoyl-CoA <=> H+ + ADP + Phosphate + Isohexenyl-glutaconyl-CoA  (cytosol)
   Genes: CP102263_1_2148 or CP102263_1_2678

Genes: CP102263_1_461, CP102263_1_2148, CP102263_1_2678